Urea cycle in Streptococcus mutans TCI 173
Subsystem of AGORA2 Streptococcus mutans TCI 173, a genome-scale metabolic model of Streptococcus mutans TCI 173, version 2.01. It holds 7 reactions and 8 genes.

1. N-acetylglutamate synthase (ACGS), EC 2.3.1.1
   Acetyl-CoA + L-glutamate → N-acetyl-L-glutamate(2-) + CoA + H+  (cytosol)
   Genes: K97_RS0102955

2. N-acetyl-g-glutamyl-phosphate reductase (AGPR), EC 1.2.1.38
   2-acetamido-5-oxopentanoate + NADP+ + phosphate ⇌ N-acetyl-L-gamma-glutamyl phosphate(3-) + H+ + NADPH  (cytosol)
   Genes: K97_RS0102950 or WP_019805869.1

3. L-Glutamate 5-Semialdehyde Dehydratase (Spontaneous) (G5SADs)
   L-Glutamate 5-semialdehyde → 1-Pyrroline-5-carboxylate + H2O + H+  (cytosol)

4. Glycine Amidinotransferase, Cytosolic (GLYAMDTRc), EC 2.1.4.1
   L-arginine + Glycine ⇌ guanidinoacetic acid + Ornithine  (cytosol)
   Genes: K97_RS0102155

5. ornithine carbamoyltransferase (OCBT), EC 2.1.3.3
   Carbamoyl phosphate + Ornithine ⇌ L-citrulline + H+ + phosphate  (cytosol)
   Genes: K97_RS0102495 or WP_002267213.1

6. Ornithine Decarboxylase (ORNDC), EC 4.1.1.17
   H+ + Ornithine → CO2 + Putrescine  (cytosol)
   Genes: I6L88_RS01175 or K97_RS0107635

7. Spermidine Synthase (SPMS), EC 2.5.1.16
   S-Adenosylmethioninamine + Putrescine → 5-Methylthioadenosine + H+ + Spermidine  (cytosol)

Genes: K97_RS0102955, K97_RS0102950, WP_019805869.1, K97_RS0102155, K97_RS0102495, WP_002267213.1, I6L88_RS01175, K97_RS0107635